bin15.mdl (vicru93/Community-scale-metabolic-modelling-in-AD), a genome-scale metabolic model of an organism or community that the file does not name: subsystems with one or two reactions
The model file names no subsystems; reactions are grouped by the subsystem or pathway that their identifiers have in BiGG, VMH, KEGG or MetaCyc, so a group may be only a fragment of its pathway.

1. UDP-glucose:NAD+ 6-oxidoreductase, EC 1.1.1.22
   H2O + 2 NAD + UDP-glucose ⇌ 2 NADH + 3 H+ + UDPglucuronate  (cytosol)
   Genes: bin15.fa_assembly.RAST.CDS.355_mRNA and bin15.fa_assembly.RAST.CDS.355
Subsystem: Pentose and glucuronate interconversions

1. diphosphate phosphohydrolase, EC 3.6.1.1
   H2O + PPi → 2 Phosphate + H+  (cytosol)
   Genes: bin15.fa_assembly.RAST.CDS.3 and bin15.fa_assembly.RAST.CDS.3_mRNA
Subsystem: (aminomethyl)phosphonate degradation

1. dTDPglucose 4,6-hydro-lyase, EC 4.2.1.46
   dTDPglucose → H2O + dTDP-4-oxo-6-deoxy-D-glucose  (cytosol)
   Genes: bin15.fa_assembly.RAST.CDS.353 and bin15.fa_assembly.RAST.CDS.353_mRNA
Subsystem: Streptomycin biosynthesis

1. NADH dehydrogenase (ubiquinone-8 & 3.5 protons), EC 1.6.5.3
   NADH [cytosol] + 4.5 H+ [cytosol] + Ubiquinone-8 [cytosol] → NAD [cytosol] + 3.5 H+ [extracellular space] + Ubiquinol-8 [cytosol]
   Genes: bin15.fa_assembly.RAST.CDS.226_mRNA and bin15.fa_assembly.RAST.CDS.226
Subsystem: Oxidoreduction of electron transfer metabolites

1. 3-phospho-D-glycerate carboxy-lyase (dimerizing; D-ribulose-1,5-bisphosphate-forming), EC 4.1.1.39
   H2O + CO2 + D-Ribulose 1,5-bisphosphate ⇌ 2 H+ + 2 3-Phosphoglycerate  (cytosol)
   Genes: bin15.fa_assembly.RAST.CDS.154 and bin15.fa_assembly.RAST.CDS.154_mRNA
Subsystem: Carbon fixation in photosynthetic organisms

1. UDP-N-acetylmuramate:L-alanine ligase (ADP-forming), EC 6.3.2.8
   ATP + L-Alanine + UDP-MurNAc → ADP + Phosphate + H+ + UDP-N-acetylmuramoyl-L-alanine  (cytosol)
   Genes: bin15.fa_assembly.RAST.CDS.396_mRNA and bin15.fa_assembly.RAST.CDS.396
2. UDP-N-acetylmuramoyl-L-alanine:D-glutamate ligase(ADP-forming), EC 6.3.2.9
   ATP + D-Glutamate + UDP-N-acetylmuramoyl-L-alanine → ADP + Phosphate + H+ + UDP-N-acetylmuramoyl-L-alanyl-D-glutamate  (cytosol)
Subsystem: D-Glutamine and D-glutamate metabolism

1. D-mannose-6-phosphate aldose-ketose-isomerase, EC 5.3.1.8
   D-mannose-6-phosphate ⇌ D-fructose-6-phosphate  (cytosol)
   Genes: bin15.fa_assembly.RAST.CDS.575 and bin15.fa_assembly.RAST.CDS.575_mRNA
2. UDP-N-acetyl-D-glucosamine pyrophosphohydrolase (periplasm), EC 3.6.1.45
   N-Acetyl-D-glucosamine1-phosphate + 2 H+ + UMP → H2O + UDP-N-acetylglucosamine  (cytosol)
Subsystem: Alternate Carbon Metabolism

1. UDP-N-acetyl-D-glucosamine:undecaprenyl-phosphate N-acetyl-D-glucosamine phosphotransferase, EC 2.7.8.33
   UDP-N-acetylglucosamine + Undecaprenylphosphate ⇌ UMP + Undecaprenyl diphospho N-acetyl-glucosamine  (cytosol)
   Genes: bin15.fa_assembly.RAST.CDS.562 and bin15.fa_assembly.RAST.CDS.562_mRNA
Subsystem: enterobacterial common antigen biosynthesis

1. adenylate kinase (Inorganic triphosphate)
   AMP + Triphosphate ⇌ ADP + PPi  (cytosol)
   Genes: bin15.fa_assembly.RAST.CDS.595 and bin15.fa_assembly.RAST.CDS.595_mRNA
Subsystem: Nucleotide Metabolism

1. NADPH-thioredoxin reductase, EC 1.8.1.9
   NADP + Red-Thioredoxin ⇌ NADPH + H+ + Ox-Thioredoxin  (cytosol)
   Genes: bin15.fa_assembly.RAST.CDS.2 and bin15.fa_assembly.RAST.CDS.2_mRNA
Subsystem: thioredoxin pathway

1. cysteine:[ThiI sulfur-carrier protein]-L-cysteine sulfurtransferase desulfurase
   L-Cysteine + Sulfur-Carrier-Proteins-ThiI → L-Alanine + C15812  (cytosol)
   Genes: bin15.fa_assembly.RAST.CDS.219_mRNA and bin15.fa_assembly.RAST.CDS.219
Subsystem: thiazole component of thiamine diphosphate biosynthesis I

1. carbamate hydro-lyase, EC 4.2.1.104, 3.5.1.110
   2 H+ + Carbamate → CO2 + NH3  (cytosol)
2. Allantoin amidohydrolase, EC 3.5.2.5
   H2O + Allantoin → Allantoate  (cytosol)
Subsystem: Nitrogen metabolism

1. H2Ot5
   H2O [extracellular space] ⇌ H2O [cytosol]
Subsystem: Transport, Endoplasmic Reticular

1. 6-Amino-2-oxohexanoate cyclation
   2-Oxo-6-aminocaproate → H2O + H+ + delta1-Piperideine-2-carboxylate  (cytosol)
Subsystem: Lysine degradation

1. rxn02989
   2-Amino-3-carboxymuconate semialdehyde → H2O + Quinolinate  (cytosol)
Subsystem: Tryptophan metabolism

1. ATP aminohydrolase, EC 3.5.4.18
   H2O + ATP + H+ → NH3 + ITP  (cytosol)
Subsystem: Nucleotide Salvage Pathway

1. L-2-amino-3-oxobutanoate decarboxylation (spontaneous)
   H+ + L-2-Amino-acetoacetate → CO2 + Aminoacetone  (cytosol)
Subsystem: aminopropanol phosphate biosynthesis II

1. CO2 transporter via diffusion
   CO2 [extracellular space] ⇌ CO2 [cytosol]
Subsystem: Transport, Peroxisomal

1. RXN-8243
   H2O2 + 2-Oxo-6-aminocaproate → H2O + CO2 + 5-Aminopentanoate  (cytosol)
Subsystem: L-lysine degradation VII

1. acetaldehyde:NAD+ oxidoreductase (CoA-acetylating), EC 1.2.1.10
   NAD + CoA + Acetaldehyde → NADH + Acetyl-CoA + H+  (cytosol)
Subsystem: Phenylalanine metabolism

1. Malonyl-CoA:pyruvate carboxytransferase, EC 2.1.3.1
   Acetyl-CoA + Oxaloacetate → Malonyl-CoA + Pyruvate  (cytosol)
2. 1-aminocyclopropane-1-carboxylate aminohydrolase (isomerizing), EC 4.1.99.4, 3.5.99.7
   2-Oxobutyrate + NH3 → 1-Aminocyclopropane-1-carboxylate + H2O  (cytosol)
Subsystem: Propanoate metabolism

1. ATP:NADH 2'-phosphotransferase, EC 2.7.1.86
   ATP + NADH → NADPH + ADP + H+  (cytosol)
Subsystem: NAD/NADH phosphorylation and dephosphorylation

1. NarA, EC 1.7.99.4, 1.7.5.1
   Nitrate + Ubiquinol-8 → Nitrite + H2O + Ubiquinone-8  (cytosol)
Subsystem: nitrate reduction I (denitrification)

1. 3-Oxopropanoate:NAD+ oxidoreductase (decarboxylating, CoA-acetylating), EC 1.2.1.18, 1.2.1.27
   NADH + CO2 + Acetyl-CoA → 3-Oxopropanoate + NAD + CoA  (cytosol)
2. 3-Oxopropanoate:NADP+ oxidoreductase, EC 1.2.1.15
   H2O + NADP + 3-Oxopropanoate → NADPH + 2 H+ + Malonate  (cytosol)
Subsystem: beta-Alanine metabolism

1. CoA transporter
   CoA [extracellular space] → CoA [cytosol]
Subsystem: Transport, Nuclear

1. D-arabinose-5-phosphate aldose-ketose-isomerase, EC 5.3.1.13
   D-Ribulose5-phosphate → D-Arabinose5-phosphate  (cytosol)
Subsystem: superpathway of (Kdo)2-lipid A biosynthesis

1. sirohydrochlorin ferrochetalase
   sirohydrochlorin 2 + Fe2+ → 2 H+ + Siroheme  (cytosol)
Subsystem: Cofactor Metabolism

1. fatty-acid--CoA ligase (decanoate), peroxisomal, EC 6.2.1.3
   Decanoate + ATP + CoA → PPi + AMP + H+ + Decanoyl-CoA  (cytosol)
Subsystem: fatty acid salvage

1. acyl-[acyl-carrier-protein] synthetase  (n-C16:1), EC 6.2.1.20
   hexadecenoate + ATP + ACP → Hexadecenoyl-ACP + PPi + AMP + 2 H+  (cytosol)
Subsystem: Cell Envelope Biosynthesis

1. 3-hydroxy-myristoyl-ACP synthesis
   Dodecanoyl-ACP + NADPH + Malonyl-acyl-carrierprotein- → HMA + NADP + CO2 + ACP  (cytosol)
Subsystem: Membrane Lipid Metabolism

1. glycerol:NAD+ 2-oxidoreductase, EC 1.1.1.6
   Glycerone + NADH + H+ → NAD + Glycerol  (cytosol)
Subsystem: Glycerolipid metabolism

1. fatty-acyl-ACP hydrolase, EC 3.1.2.14
   Palmitoyl-ACP + H2O → Palmitate + ACP  (cytosol)
Subsystem: superpathway of fatty acid biosynthesis II (plant)

1. ATP:acetate phosphotransferase, EC 2.7.2.1, 2.7.2.15
   ATP + Acetate → Acetylphosphate + ADP  (cytosol)
Subsystem: Taurine and hypotaurine metabolism

1. dihydroorotic acid (menaquinone-8), EC 1.3.3.1
   S-Dihydroorotate + Menaquinone 8 → Orotate + Menaquinol 8  (cytosol)
2. guanylate kinase (GMP:dATP)
   GMP + H+ + dATP → GDP + dADP  (cytosol)
Subsystem: Purine and Pyrimidine Biosynthesis

1. 3-isopropylmalate dehydrogenase
   NAD + 2-Isopropylmalate → NADH + CO2 + 4MOP  (cytosol)
Subsystem: Valine, leucine, and isoleucine metabolism

1. fatty-acyl-CoA synthase (n-C18:0CoA)
   2 NADPH + 3 H+ + Malonyl-CoA + Palmitoyl-CoA → strcoa + H2O + 2 NADP + CoA + CO2  (cytosol)
2. fatty-acyl-CoA synthase (n-C12:0CoA)
   2 NADPH + 3 H+ + Malonyl-CoA + Decanoyl-CoA → H2O + 2 NADP + CoA + CO2 + Lauroyl-CoA  (cytosol)
Subsystem: Fatty acid elongation

1. L-Aspartate-4-semialdehyde hydro-lyase (adding pyruvate and cyclizing), EC 4.2.1.52
   L-Aspartate4-semialdehyde + Pyruvate → Dihydrodipicolinate + 2 H2O + H+  (cytosol)
Subsystem: L-lysine biosynthesis I

1. tryptophan uptake
   L-Tryptophan [extracellular space] → L-Tryptophan [cytosol]
2. Nicotinate transport (Plasma membrane)
   Niacin [cytosol] → Niacin [extracellular space]
Subsystem: Transport, Outer Membrane Porin

1. trans-hexaprenyltranstransferase, EC 2.5.1.-, 2.5.1.30
   all-trans-Hexaprenyl diphosphate + Isopentenyldiphosphate → PPi + H+ + all-trans-Heptaprenyl diphosphate  (cytosol)
Subsystem: Teichoic acid biosynthesis

1. acyl-CoA:sn-glycerol-3-phosphate 1-O-acyltransferase, EC 2.3.1.15
   Glycerol-3-phosphate + strcoa → CoA + 1-octadecanoyl-sn-glycerol 3-phosphate  (cytosol)
Subsystem: superpathway of phospholipid biosynthesis I (bacteria)

1. hexadecenoyl-coa cis-trans isomerization, EC 5.3.3.8
   Hexadecenoyl-CoA → H+ + (2E)-Hexadecenoyl-CoA  (cytosol)
Subsystem: Fatty acid oxidation

1. ATP:riboflavin 5'-phosphotransferase, EC 2.7.1.26
   ATP + Riboflavin → FMN + ADP + H+  (cytosol)
2. FAD nucleotidohydrolase, EC 3.6.1.18, 3.6.1.9
   AMP + FMN + 2 H+ → H2O + FAD  (cytosol)
Subsystem: Riboflavin metabolism

1. ATP:D-ribose 5-phosphotransferase, EC 2.7.1.15
   D-Ribose + ATP → ADP + H+ + ribose-5-phosphate  (cytosol)
2. D-ribose-5-phosphate aldose-ketose-isomerase, EC 5.3.1.6
   ribose-5-phosphate → D-Ribulose5-phosphate  (cytosol)
Subsystem: Pentose phosphate pathway

1. fumarate reductase, EC 1.3.99.1
   Fumarate + Menaquinol 8 → Succinate + Menaquinone 8  (cytosol)
2. fumarate reductase, EC 1.3.99.1
   Fumarate + 2-Demethylmenaquinol 8 → Succinate + 2-Demethylmenaquinone 8  (cytosol)
Subsystem: Citric Acid Cycle

1. acyl-CoA dehydrogenase (hexadecanoyl-CoA)
   NADH + H+ + (2E)-Hexadecenoyl-CoA → NAD + Palmitoyl-CoA  (cytosol)
Subsystem: Lipids

1. Adenosine 3',5'-bisphosphate 3'-phosphohydrolase, EC 3.1.3.7
   H2O + Adenosine 3-5-bisphosphate → Phosphate + AMP  (cytosol)
Subsystem: Cysteine Metabolism

1. Phosphoenolpyruvate:glycerone phosphotransferase, EC 2.7.1.121
   Pyruvate + Glycerone-phosphate → Phosphoenolpyruvate + Glycerone  (cytosol)
Subsystem: glycerol degradation V

1. fatty-acid--CoA ligase (hexadecenoate), peroxisomal
   ATP + CoA + hexadecenoate → PPi + AMP + Hexadecenoyl-CoA  (cytosol)
Subsystem: Fatty acid activation

1. ATP:thiamine diphosphotransferase, EC 2.7.6.2
   ATP + Thiamin → AMP + TPP + H+  (cytosol)
Subsystem: Thiamine metabolism

1. acetyl-CoA:[acyl-carrier-protein] S-acetyltransferase, EC 2.3.1.38, 2.3.1.85, 2.3.1.180, 2.3.1.86, 2.3.1.179
   Acetyl-CoA + ACP → CoA + Acetyl-ACP  (cytosol)
Subsystem: Fatty acid biosynthesis